KBase model GCF_001562115.1: Lysine degradation
Organism: Alteromonas stellipolaris
3 reactions and 3 genes.
The model file names no subsystems; reactions are grouped by the subsystem or pathway that their identifiers have in BiGG, VMH, KEGG or MetaCyc, so a group may be only a fragment of its pathway.

1. 6-Amino-2-oxohexanoate cyclation (rxn02916_c0)
   2-Oxo-6-aminocaproate → H2O + H+ + delta1-Piperideine-2-carboxylate  (cytosol)

2. L-Lysine 2,3-aminomutase (rxn00321_c0), EC 5.4.3.2
   L-Lysine ⇌ L-beta-Lysine  (cytosol)
   Genes: AVL57_RS03235

3. Butanoyl-CoA:(acceptor) 2,3-oxidoreductase (rxn00868_c0), EC 1.3.1.44, 1.3.8.1
   NADH + H+ + Crotonyl-CoA → NAD + Butyryl-CoA  (cytosol)
   Genes: AVL57_RS13845 and AVL57_RS05835

Genes: AVL57_RS03235, AVL57_RS13845, AVL57_RS05835